Pyruvate metabolism in Roseicyclus elongatus DSM 19469
Subsystem of KBase model GCF_000590925.1, a genome-scale metabolic model of Roseicyclus elongatus DSM 19469. It holds 7 reactions and 11 genes.
The model file names no subsystems; reactions are grouped by the subsystem or pathway that their identifiers have in BiGG, VMH, KEGG or MetaCyc, so a group may be only a fragment of its pathway.

reaction | equation | compartment | EC | gene rule | PMID
rxn00251_c0: phosphate:oxaloacetate carboxy-lyase (adding phosphate;phosphoenolpyruvate-forming) | Phosphate + Oxaloacetate + H+ <-> H2O + CO2 + Phosphoenolpyruvate | cytosol | 4.1.1.31 | ROSELON_RS14725 | -
rxn00151_c0: ATP:pyruvate,phosphate phosphotransferase | ATP + Phosphate + Pyruvate <-> PPi + AMP + Phosphoenolpyruvate + 2 H+ | cytosol | 2.7.9.1 | ROSELON_RS15875 | -
rxn00145_c0: (S)-Lactate:ferricytochrome-c 2-oxidoreductase | 2 Cytochrome c3+ + L-Lactate <-> Pyruvate + 2 H+ + 2 Cytochrome c2+ | cytosol | 1.1.2.3 | ROSELON_RS16100 and ROSELON_RS02090 and ROSELON_RS01000 | -
rxn00227_c0: Acetyl phosphate phosphohydrolase | H2O + Acetylphosphate -> Phosphate + Acetate + H+ | cytosol | 3.6.1.7 | ROSELON_RS07275 | -
rxn00161_c0: (S)-Malate:NADP+ oxidoreductase(oxaloacetate-decarboxylating) | NADP + L-Malate -> NADPH + CO2 + Pyruvate | cytosol | 1.1.1.40 | ROSELON_RS04915 and ROSELON_RS16995 | -
rxn01274_c0: (R)-S-Lactoylglutathione hydrolase | H2O + (R)-S-Lactoylglutathione -> GSH + H+ + D-Lactate | cytosol | 3.1.2.6 | ROSELON_RS09130 | -
rxn01834_c0: (R)-S-Lactoylglutathione methylglyoxal-lyase (isomerizing) | (R)-S-Lactoylglutathione <-> GSH + 2-Oxopropanal | cytosol | 4.4.1.5 | ROSELON_RS06075 and ROSELON_RS01195 | -